AGORA2 Enterococcus faecium E1731: genome-scale metabolic model of Enterococcus faecium E1731 (version 2.01)
AGORA2 reconstructs the metabolism of human-associated microbes: drafts from KBase/ModelSEED refined with the DEMETER pipeline (Heinken et al. 2023, PMID 36658342).

The model has 1088 reactions, 966 metabolites and 783 genes. Metabolites by compartment: cytosol 816, extracellular space 150.

Subsystems (reactions, genes):
- Exchange/demand reaction: 163, 113
- Transport, extracellular: 158, 199
- Glycerophospholipid metabolism: 112, 22
- Fatty acid synthesis: 101, 7
- Nucleotide interconversion: 61, 33
- Cell wall biosynthesis: 57, 26
- Glycolysis/gluconeogenesis: 29, 43
- Pentose phosphate pathway: 25, 25
- Pyrimidine synthesis: 22, 16
- Ubiquinone and other terpenoid-quinone biosynthesis: 20, 3
- Pyruvate metabolism: 18, 20
- Peptide metabolism: 18, 3
- Fructose and mannose metabolism: 14, 14
- Pentose and glucuronate interconversions: 13, 15
- Arginine and proline metabolism: 12, 13
- Methionine and cysteine metabolism: 12, 19
- Terpenoid backbone biosynthesis: 12, 4
- Aminosugar metabolism: 11, 12
- Purine synthesis: 11, 12
- Phenylalanine metabolism: 11, 14
- Folate metabolism: 11, 12
- Galactose metabolism: 10, 15
- NAD metabolism: 10, 8
- CoA synthesis: 9, 10
- Starch and sucrose metabolism: 9, 11
- Glycine, serine, alanine, and threonine metabolism: 8, 8
- Lysine metabolism: 7, 8
- Purine catabolism: 7, 6
- Valine, leucine, and isoleucine metabolism: 7, 4
- Plant polysaccharide degradation: 7, 3
- Pyrimidine catabolism: 7, 6
- Citric acid cycle: 7, 6
- Vitamin B12 metabolism: 6, 0
- Alanine and aspartate metabolism: 6, 8
- Reactions with no subsystem: 6, 6
- Tyrosine metabolism: 5, 9
- Glutamate metabolism: 5, 5
- Squalene and cholesterol synthesis: 5, 5
- Thiamine metabolism: 5, 6
- Propanoate metabolism: 4, 4
- Nucleotide salvage pathway: 4, 5
- Glutathione metabolism: 4, 5
- Drug metabolism: 4, 2
- Cholesterol metabolism: 4, 4
- Vitamin B6 metabolism: 4, 5
- Vitamin B2 metabolism: 4, 6
- Bile acid metabolism: 4, 2
- Glyoxylate and dicarboxylate metabolism: 3, 2
- Inositol phosphate metabolism: 3, 1
- ROS detoxification: 3, 3
- Benzoate degradation: 2, 2
- Butanoate metabolism: 2, 1
- Fatty acid oxidation: 2, 4
- Nucleotide sugar metabolism: 2, 2
- Urea cycle: 2, 1
- Lipopolysaccharide biosynthesis: 2, 2
- Others: 2, 5
- Methane metabolism: 1, 1
- Phosphonate and phosphinate metabolism: 1, 1
- Ascorbate and aldarate metabolism: 1, 1
- Biotin metabolism: 1, 3
- Heme synthesis: 1, 1
- Heparan sulfate degradation: 1, 2
- tRNA Charging: 1, 1
- Miscellaneous: 1, 0
- Histidine metabolism: 1, 2
- Selenoamino acid metabolism: 1, 1
- Biosynthesis of siderophore group nonribosomal peptides: 1, 2
- Aminophosphonate metabolism: 1, 2
- Oxidative phosphorylation: 1, 1
- Lipoate metabolism: 1, 1
- Sulfur metabolism: 1, 2
- Unassigned: 1, 3